Thiamine metabolism in Faucicola osloensis
Subsystem of 34062.0 (lanl/friendlyNets), a genome-scale metabolic model of Faucicola osloensis. It holds 8 reactions and 5 genes.
The model file names no subsystems; reactions are grouped by the subsystem or pathway that their identifiers have in BiGG, VMH, KEGG or MetaCyc, so a group may be only a fragment of its pathway.

1. ATP:4-amino-5-hydroxymethyl-2-methylpyrimidine 5-phosphotransferase (rxn02484_c0), EC 2.7.1.49
   Toxopyrimidine + ATP → 4-Amino-5-phosphomethyl-2-methylpyrimidine + ADP + H+  (cytosol)
   Genes: AXE82_RS05115

2. ATP:4-amino-2-methyl-5-phosphomethylpyrimidine phosphotransferase (rxn03108_c0), EC 2.7.4.7
   ATP + H+ + 4-Amino-5-phosphomethyl-2-methylpyrimidine → ADP + 4-Amino-2-methyl-5-diphosphomethylpyrimidine  (cytosol)
   Genes: AXE82_RS05115

3. 2-methyl-4-amino-5-hydroxymethylpyrimidine-diphosphate:4-methyl-5-(2-phosphoethyl)-thiazole 2-methyl-4-aminopyridine-5-methenyltransferase (rxn02305_c0), EC 2.5.1.3
   4-Methyl-5--2-phosphoethyl-thiazole + 4-Amino-2-methyl-5-diphosphomethylpyrimidine → Thiamine phosphate + PPi  (cytosol)
   Genes: thiE

4. ATP:thiamin-phosphate phosphotransferase (rxn00438_c0), EC 2.7.4.16
   ATP + H+ + Thiamine phosphate → ADP + TPP  (cytosol)
   Genes: thiL

5. thiamine-phosphate diphosphorylase (rxn23042_c0), EC 2.5.1.3
   2-(2-Carboxy-4-methylthiazol-5-yl)ethyl phosphate + 2 H+ + 4-Amino-2-methyl-5-diphosphomethylpyrimidine → CO2 + PPi + Thiamine phosphate  (cytosol)
   Genes: thiE

6. thiC (gene name) (rxn20643_c0), EC 4.1.99.17
   S-Adenosyl-L-methionine + AIR ⇌ CO + Formate + L-Methionine + H+ + 4-Amino-5-phosphomethyl-2-methylpyrimidine + 5'-Deoxyadenosine  (cytosol)
   Genes: thiC

7. 1-Deoxy-D-xylulose-5-phosphate pyruvate-lyase (carboxylating) (rxn03909_c0), EC 2.2.1.7
   Pyruvate + H+ + Glyceraldehyde3-phosphate → CO2 + 1-deoxy-D-xylulose5-phosphate  (cytosol)
   Genes: AXE82_RS04155

8. ATP:thiamine phosphotransferase (rxn01538_c0), EC 2.7.1.89
   ATP + Thiamin → ADP + H+ + Thiamine phosphate  (cytosol)

Genes: thiE, AXE82_RS05115, AXE82_RS04155, thiL, thiC